Cyanoamino acid metabolism in Candidatus Carsonella ruddii CS isolate Thao2000
Subsystem of Path2Models BMID000000142696, a genome-scale metabolic model of Candidatus Carsonella ruddii CS isolate Thao2000. It holds 1 reaction and 1 gene.
The model assigns no subsystems; reactions are grouped by the KEGG pathway of their KEGG reaction, so a group may be only a fragment of its pathway. Arrows are two-way because the pipeline did not curate directions.

- (6R)-5,10-methylenetetrahydrofolate + H2O + glycine ⇌ L-serine + (6S)-5,6,7,8-tetrahydrofolate in the intracellular. 5,10-Methylenetetrahydrofolate:glycine hydroxymethyltransferase (EC 2.1.2.1), encoded by A33Y_031.